Fatty acid biosynthesis in Listeria monocytogenes serotype 4b str. 81-0558
Subsystem of 1196159.3 (emmamglass/PATHGENN), a genome-scale metabolic model of Listeria monocytogenes serotype 4b str. 81-0558. It holds 39 reactions and 20 genes.
The model file names no subsystems; reactions are grouped by the subsystem or pathway that their identifiers have in BiGG, VMH, KEGG or MetaCyc, so a group may be only a fragment of its pathway.
The model names genes by KEGG entries, such as lmf:LMOf2365_2806. These are probably homologs, not this organism's own genes.

1. (3R)-3-Hydroxypalmitoyl-[acyl-carrier-protein]:NADP+ oxidoreductase, EC 1.1.1.100, 2.3.1.85, 2.3.1.86
   R-3-hydroxypalmitoyl-acyl-carrierprotein- + NADP + 2 H+ ⇌ 3-oxohexadecanoyl-acp + NADPH  (cytosol)
   Genes: lmf:LMOf2365_2806 or spoa:EQM13_17665 or msa:Mycsm_05052 or lmn:LM5578_2009 or lmf:LMOf2365_1413 or euu:ADJ67_02985

2. 3-oxoacyl-[acyl-carrier-protein] synthase, EC 2.3.1.179, 2.3.1.180, 2.3.1.41
   Myristoyl-ACP + Malonyl-acyl-carrierprotein- ⇌ CO2 + 3-oxohexadecanoyl-acp + ACP  (cytosol)
   Genes: lmf:LMOf2365_2234

3. FabD, EC 2.3.1.39, 2.3.1.85, 2.3.1.86
   ACP + H+ + Malonyl-CoA ⇌ Malonyl-acyl-carrierprotein- + CoA  (cytosol)
   Genes: lmf:LMOf2365_1836

4. 3-oxo-hexanoyl-[acyl-carrier protein] synthase, EC 2.3.1.179, 2.3.1.180, 2.3.1.41
   Butyryl-ACP + Malonyl-acyl-carrierprotein- ⇌ CO2 + 3-Oxohexanoyl-[acp] + ACP  (cytosol)
   Genes: lmf:LMOf2365_2234

5. 3-Hydroxyhexanoyl-[Acyl-Carrier Protein] Reductase, EC 1.1.1.100, 2.3.1.85, 2.3.1.86
   D-3-Hydroxyhexanoyl-[acp] + NADP ⇌ 3-Oxohexanoyl-[acp] + NADPH  (cytosol)
   Genes: lmf:LMOf2365_2806 or spoa:EQM13_17665 or msa:Mycsm_05052 or lmn:LM5578_2009 or lmf:LMOf2365_1413 or euu:ADJ67_02985

6. 3-oxo-decanoyl-[acyl-carrier protein] synthase, EC 2.3.1.179, 2.3.1.180, 2.3.1.41
   Octanoyl-ACP + Malonyl-acyl-carrierprotein- ⇌ CO2 + 3-oxodecanoyl-acp + ACP  (cytosol)
   Genes: lmf:LMOf2365_2234

7. (3R)-3-Hydroxydecanoyl-[acyl-carrier-protein]:NADP+ oxidoreductase, EC 1.1.1.100, 2.3.1.85, 2.3.1.86
   (R)-3-Hydroxydecanoyl-[acyl-carrier protein] + NADP ⇌ 3-oxodecanoyl-acp + NADPH + H+  (cytosol)
   Genes: lmf:LMOf2365_2806 or spoa:EQM13_17665 or msa:Mycsm_05052 or lmn:LM5578_2009 or lmf:LMOf2365_1413 or euu:ADJ67_02985

8. Beta-Ketoacyl-Acp Synthetase, EC 2.3.1.179, 2.3.1.180, 2.3.1.41
   Dodecanoyl-ACP + Malonyl-acyl-carrierprotein- ⇌ CO2 + 3-oxotetradecanoyl-acp + ACP  (cytosol)
   Genes: lmf:LMOf2365_2234

9. 3-Oxo-Meristoyl-[Acyl-Carrier Protein] Reductase, EC 1.1.1.100, 2.3.1.85, 2.3.1.86
   HMA + NADP ⇌ 3-oxotetradecanoyl-acp + NADPH  (cytosol)
   Genes: lmf:LMOf2365_2806 or spoa:EQM13_17665 or msa:Mycsm_05052 or lmn:LM5578_2009 or lmf:LMOf2365_1413 or euu:ADJ67_02985

10. 3-oxo-octanoyl-[acyl-carrier protein] synthase, EC 2.3.1.179, 2.3.1.180, 2.3.1.41
   H+ + Hexanoyl-ACP + Malonyl-acyl-carrierprotein- ⇌ CO2 + 3-oxooctanoyl-acp + ACP  (cytosol)
   Genes: lmf:LMOf2365_2234

11. (3R)-3-Hydroxyoctanoyl-[acyl-carrier-protein]:NADP+ oxidoreductase, EC 1.1.1.100, 2.3.1.85, 2.3.1.86
   (R)-3-Hydroxyoctanoyl-[acyl-carrier protein] + NADP ⇌ 3-oxooctanoyl-acp + NADPH + H+  (cytosol)
   Genes: lmf:LMOf2365_2806 or spoa:EQM13_17665 or msa:Mycsm_05052 or lmn:LM5578_2009 or lmf:LMOf2365_1413 or euu:ADJ67_02985

12. Acetoacetyl-[Acyl-Carrier Protein] Synthase, EC 2.3.1.179, 2.3.1.180, 2.3.1.41
   Acetyl-ACP + Malonyl-acyl-carrierprotein- ⇌ CO2 + Acetoacetyl-ACP + ACP  (cytosol)
   Genes: lmf:LMOf2365_2234

13. (3R)-3-Hydroxybutanoyl-[acyl-carrier protein]:NADP+ oxidoreductase, EC 1.1.1.100, 2.3.1.85, 2.3.1.86
   (R)-3-Hydroxybutanoyl-[acyl-carrier protein] + NADP ⇌ Acetoacetyl-ACP + NADPH  (cytosol)
   Genes: lmf:LMOf2365_2806 or spoa:EQM13_17665 or msa:Mycsm_05052 or lmn:LM5578_2009 or lmf:LMOf2365_1413 or euu:ADJ67_02985

14. 3-oxo-dodecanoyl-[acyl-carrier protein] synthase, EC 2.3.1.179, 2.3.1.180, 2.3.1.41
   Decanoyl-ACP + Malonyl-acyl-carrierprotein- ⇌ CO2 + 3-oxododecanoyl-acp + ACP  (cytosol)
   Genes: lmf:LMOf2365_2234

15. 3-Oxo-Dodecanoyl-[Acyl-Carrier Protein] Reductase, EC 1.1.1.100, 2.3.1.85, 2.3.1.86
   D-3-Hydroxydodecanoyl-[acp] + NADP ⇌ 3-oxododecanoyl-acp + NADPH  (cytosol)
   Genes: lmf:LMOf2365_2806 or spoa:EQM13_17665 or msa:Mycsm_05052 or lmn:LM5578_2009 or lmf:LMOf2365_1413 or euu:ADJ67_02985

16. 3-Oxoacyl-[Acyl-Carrier-Protein] Synthase Homolog, EC 2.3.1.-, 2.3.1.179, 2.3.1.41
   H+ + hexadecanoyl-acp + Malonyl-acyl-carrierprotein- ⇌ 3-Oxostearoyl-[acp] + CO2 + ACP  (cytosol)
   Genes: lmf:LMOf2365_2234

17. Acyl-Coenzyme A Ligase, EC 6.2.1.3
   Palmitate + ATP + CoA → Palmitoyl-CoA + PPi + AMP + H+  (cytosol)
   Genes: ipo:Ilyop_2170 or pchi:PC41400_07750 or bgm:CAL15_20670

18. Fatty-Acid Synthase, EC 2.3.1.85, 2.3.1.86, 4.2.1.58
   (R)-3-Hydroxyoctanoyl-[acyl-carrier protein] ⇌ (2E)-Octenoyl-[acp] + H2O  (cytosol)
   Genes: lmo:lmo2524

19. Enoyl-[Acyl-Carrier-Protein] Reductase (Nadph) (N-C8:0), EC 1.3.1.10, 1.3.1.39, 2.3.1.85
   NADPH + H+ + (2E)-Octenoyl-[acp] ⇌ Octanoyl-ACP + NADP  (cytosol)
   Genes: lmoe:BN418_1176 or lmf:LMOf2365_1712

20. Trans Oct-2-Enoyl-[Acp] Reductase, EC 1.3.1.9, 2.3.1.86
   NAD + Octanoyl-ACP ⇌ NADH + H+ + (2E)-Octenoyl-[acp]  (cytosol)
   Genes: lmoe:BN418_1176 or bcir:C2I06_01495 or lmf:LMOf2365_0830

21. Fatty-Acid Synthase, EC 2.3.1.85, 2.3.1.86, 4.2.1.58
   D-3-Hydroxyhexanoyl-[acp] ⇌ (2E)-Hexenoyl-[acp] + H2O  (cytosol)
   Genes: lmo:lmo2524

22. Enoyl-[Acyl-Carrier-Protein] Reductase (Nadph) (N-C6:0), EC 1.3.1.10, 1.3.1.39, 2.3.1.85
   NADPH + H+ + (2E)-Hexenoyl-[acp] ⇌ Hexanoyl-ACP + NADP  (cytosol)
   Genes: lmoe:BN418_1176 or lmf:LMOf2365_1712

23. Trans Hex-2-Enoyl-[Acp]-Reductase, EC 1.3.1.9, 2.3.1.86
   NAD + Hexanoyl-ACP ⇌ NADH + H+ + (2E)-Hexenoyl-[acp]  (cytosol)
   Genes: lmoe:BN418_1176 or bcir:C2I06_01495 or lmf:LMOf2365_0830

24. Fatty-Acid Synthase, EC 2.3.1.85, 2.3.1.86, 4.2.1.58
   (R)-3-Hydroxydecanoyl-[acyl-carrier protein] ⇌ (2E)-Decenoyl-[acp] + H2O + H+  (cytosol)
   Genes: lmo:lmo2524

25. 2enoyl-acp reductase (c10:0), EC 1.3.1.9, 2.3.1.86
   Decanoyl-ACP + NAD ⇌ NADH + 2 H+ + (2E)-Decenoyl-[acp]  (cytosol)
   Genes: lmoe:BN418_1176 or bcir:C2I06_01495 or lmf:LMOf2365_0830

26. Enoyl-[Acyl-Carrier-Protein] Reductase (Nadph) (N-C10:0), EC 1.3.1.10, 2.3.1.85
   NADPH + 2 H+ + (2E)-Decenoyl-[acp] ⇌ NADP + Decanoyl-ACP  (cytosol)
   Genes: lmoe:BN418_1176 or lmf:LMOf2365_1712

27. Crotonoyl-[Acyl-Carrier-Protein] Hydratase, EC 4.2.1.58
   (R)-3-Hydroxybutanoyl-[acyl-carrier protein] ⇌ But-2-enoyl-[acyl-carrier protein] + H2O  (cytosol)
   Genes: lmo:lmo2524

28. 2enoyl-acp reductase (c4:0), EC 1.3.1.9, 2.3.1.86
   Butyryl-ACP + NAD ⇌ NADH + 2 H+ + But-2-enoyl-[acyl-carrier protein]  (cytosol)
   Genes: lmoe:BN418_1176 or bcir:C2I06_01495 or lmf:LMOf2365_0830

29. Enoyl-[Acyl-Carrier-Protein] Reductase (Nadph) (N-C4:0), EC 1.3.1.10
   NADPH + 2 H+ + But-2-enoyl-[acyl-carrier protein] ⇌ NADP + Butyryl-ACP  (cytosol)
   Genes: lmoe:BN418_1176 or lmf:LMOf2365_1712

30. Fatty-Acid Synthase, EC 2.3.1.85, 2.3.1.86, 4.2.1.58
   D-3-Hydroxydodecanoyl-[acp] ⇌ (2E)-Dodecenoyl-[acp] + H2O  (cytosol)
   Genes: lmo:lmo2524

31. Trans Dodec-2-Enoyl-[Acp] Reductase, EC 1.3.1.9, 2.3.1.86
   Dodecanoyl-ACP + NAD ⇌ NADH + 2 H+ + (2E)-Dodecenoyl-[acp]  (cytosol)
   Genes: lmoe:BN418_1176 or bcir:C2I06_01495 or lmf:LMOf2365_0830

32. Enoyl-[Acyl-Carrier-Protein] Reductase (Nadph) (N-C12:0), EC 1.3.1.10, 1.3.1.39, 2.3.1.85
   NADPH + 2 H+ + (2E)-Dodecenoyl-[acp] ⇌ NADP + Dodecanoyl-ACP  (cytosol)
   Genes: lmoe:BN418_1176 or lmf:LMOf2365_1712

33. Fatty-Acid Synthase, EC 2.3.1.85, 2.3.1.86, 4.2.1.59
   HMA ⇌ (2E)-Tetradecenoyl-[acp] + H2O  (cytosol)
   Genes: lmo:lmo2524

34. C-acyltransferase(decarboxylating, oxoacyl- and enoyl-reducing), EC 1.3.1.9, 2.3.1.86
   Myristoyl-ACP + NAD ⇌ NADH + 2 H+ + (2E)-Tetradecenoyl-[acp]  (cytosol)
   Genes: lmoe:BN418_1176 or bcir:C2I06_01495 or lmf:LMOf2365_0830

35. C-acyltransferase(decarboxylating, oxoacyl- and enoyl-reducing and, EC 1.3.1.10, 2.3.1.85
   NADP + Myristoyl-ACP ⇌ NADPH + 2 H+ + (2E)-Tetradecenoyl-[acp]  (cytosol)
   Genes: lmoe:BN418_1176 or lmf:LMOf2365_1712

36. Fatty-Acid Synthase, EC 2.3.1.85, 2.3.1.86, 4.2.1.61
   2 H+ + R-3-hydroxypalmitoyl-acyl-carrierprotein- ⇌ (2E)-Hexadecenoyl-[acp] + H2O  (cytosol)
   Genes: lmo:lmo2524

37. Hexadecanoyl-[Acyl-Carrier Protein:Malonyl-Coa, EC 1.3.1.10, 2.3.1.85
   NADPH + H+ + (2E)-Hexadecenoyl-[acp] ⇌ hexadecanoyl-acp + NADP  (cytosol)
   Genes: lmoe:BN418_1176 or lmf:LMOf2365_1712

38. 2enoyl-acp reductase (c16:0), EC 1.3.1.9, 2.3.1.86
   NAD + hexadecanoyl-acp ⇌ NADH + H+ + (2E)-Hexadecenoyl-[acp]  (cytosol)
   Genes: lmoe:BN418_1176 or bcir:C2I06_01495 or lmf:LMOf2365_0830

39. ACCOACr, EC 6.4.1.2
   ATP + Acetyl-CoA + H2CO3 → Malonyl-CoA + ADP + Phosphate + H+  (cytosol)
   Genes: lmf:LMOf2365_1374 or lmf:LMOf2365_1594 or lmf:LMOf2365_1595 or lmf:LMOf2365_1373